S1SBMLmodel (MolecularBioinformatics/NAD-GSMM): Mitochondrial transporters - uncharacterised
Organism: Homo sapiens
24 reactions.

- L-Asparagine [unknownCompartment1] <=> L-Asparagine [unknownCompartment2]. ASNtm Unknown amino acid carrier - L-Asparagine, encoded by unknown gene.
- L-Cysteine [unknownCompartment1] <=> L-Cysteine [unknownCompartment2]. r1437 Unknown amino acid carrier - L-Cysteine, encoded by unknown gene.
- L-Glutamine [unknownCompartment1] <=> L-Glutamine [unknownCompartment2]. GLNtm Unknown amino acid carrier - L-Glutamine, encoded by unknown gene.
- L-Proline [unknownCompartment1] <=> L-Proline [unknownCompartment2]. PROtm Unknown amino acid carrier - L-Proline, encoded by unknown gene.
- L-Tyrosine [unknownCompartment1] <=> L-Tyrosine [unknownCompartment2]. r1078 Unknown amino acid carrier - L-Tyrosine, encoded by unknown gene.
- L-Methionine [unknownCompartment1] <=> L-Methionine [unknownCompartment2]. r1436 Unknown amino acid carrier - L-Methionine, encoded by unknown gene.
- L-Phenylalanine [unknownCompartment1] <=> L-Phenylalanine [unknownCompartment2]. r1455 Unknown amino acid carrier - L-Phenylalanine, encoded by unknown gene.
- L-Tryptophan [unknownCompartment1] <=> L-Tryptophan [unknownCompartment2]. TRPtm MitoCore Unknown amino acid carrier - L-Tryptophan, encoded by unknown gene.
- Glycine [unknownCompartment1] <=> Glycine [unknownCompartment2]. GLYtm Unknown amino acid carrier - Glycine, encoded by unknown gene.
- L-Isoleucine [unknownCompartment1] <=> L-Isoleucine [unknownCompartment2]. ILEt5m Unknown amino acid carrier - L-Isoleucine, encoded by unknown gene.
- L-Leucine [unknownCompartment1] <=> L-Leucine [unknownCompartment2]. LEUt5m Unknown amino acid carrier - L-Leucine, encoded by unknown gene.
- L-Valine [unknownCompartment1] <=> L-Valine [unknownCompartment2]. VALt5m Unknown amino acid carrier - L-Valine, encoded by unknown gene.
- L-Alanine [unknownCompartment1] <=> L-Alanine [unknownCompartment2]. r1434 Unknown amino acid carrier - L-Alanine, encoded by unknown gene.
- L-Serine [unknownCompartment1] <=> L-Serine [unknownCompartment2]. r1435 Unknown amino acid carrier - L-Serine, encoded by unknown gene.
- L-Threonine [unknownCompartment1] <=> L-Threonine [unknownCompartment2]. r1440 Unknown amino acid carrier - L-Threonine, encoded by unknown gene.
- beta-Alanine [unknownCompartment1] <=> beta-Alanine [unknownCompartment2]. BALAtmr Beta-alanine reversible mitochondrial transport (diffusion), encoded by unknown gene.
- Urea [unknownCompartment1] <=> Urea [unknownCompartment2]. UREAtm Urea transport, encoded by unknown gene.
- Fumarate [unknownCompartment2] + 1.64 Proton Motive Force [unknownCompartment1] => Fumarate [unknownCompartment1] + 1.64 Proton Motive Force [unknownCompartment2]. FUMtmB MitoCore Fumarate transport, encoded by unknown gene.
- (R)-3-Hydroxybutanoate [unknownCompartment1] + 0.82 Proton Motive Force [unknownCompartment2] <=> (R)-3-Hydroxybutanoate [unknownCompartment2] + 0.82 Proton Motive Force [unknownCompartment1]. BHBtmB MitoCore (R)-3-Hydroxybutanoate mitochondrial transport, encoded by unknown gene.
- 0.82 Proton Motive Force [unknownCompartment2] + Propanoate [unknownCompartment1] <=> 0.82 Proton Motive Force [unknownCompartment1] + Propanoate [unknownCompartment2]. PPAtmB MitoCore Propanoate mitochondrial transport, encoded by unknown gene.
- Butanoic acid [unknownCompartment1] + 0.82 Proton Motive Force [unknownCompartment2] <=> Butanoic acid [unknownCompartment2] + 0.82 Proton Motive Force [unknownCompartment1]. BUTt2mB MitoCore Butyrate mitochondrial transport, encoded by unknown gene.
- Formate [unknownCompartment2] + 0.82 Proton Motive Force [unknownCompartment1] <=> Formate [unknownCompartment1] + 0.82 Proton Motive Force [unknownCompartment2]. FORt2mB MitoCore Formate mitochondrial transport, encoded by unknown gene.
- 0.82 Proton Motive Force [unknownCompartment2] + Folate [unknownCompartment1] <=> 0.82 Proton Motive Force [unknownCompartment1] + Folate [unknownCompartment2]. r0962B MitoCore Folate mitochondrial transport, encoded by unknown gene.
- Choline [unknownCompartment1] + 0.82 Proton Motive Force [unknownCompartment1] <=> Choline [unknownCompartment2] + 0.82 Proton Motive Force [unknownCompartment2]. CHLtmB MitoCore Choline mitochondrial transport, encoded by unknown gene.